Generated by homology with MetaCyc database (JunGeng/Microbiota-D3): guanosine ribonucleotides de novo biosynthesis
Organism: Bilophila wadsworthia ATCC 49260
4 reactions and 5 genes.

- IMP + NAD+ + H2O ⇌ NADH + H+ + XMP in the system. IMP dehydrogenase;inosine-5'-monophosphate dehydrogenase;inosine 5'-monophosphate dehydrogenase (EC 1.1.1.205), encoded by WP_005030395.1.
- ATP + L-glutamine + H2O + XMP → AMP + L-glutamate + GMP + diphosphate + 2 H+ in the system. GMP synthase;xanthosine-5'-phosphate:L-glutamine amido-ligase (AMP-forming) (EC 6.3.5.2), encoded by WP_029435219.1.
- ATP + GMP ⇌ ADP + GDP in the system. GMP kinase;guanylate kinase (EC 2.7.4.8), encoded by WP_029436603.1.
- ATP + GDP → ADP + GTP in the system. GDP kinase (EC 2.7.4.6), encoded by ndk or WP_029434915.1.

Genes: WP_005030395.1, WP_029436603.1, WP_029435219.1, ndk, WP_029434915.1